Path2Models BMID000000140933: Nitrotoluene degradation
Organism: Mycobacterium tuberculosis (strain F11)
2 reactions and 4 genes.
The model assigns no subsystems; reactions are grouped by the KEGG pathway of their KEGG reaction, so a group may be only a fragment of its pathway. Arrows are two-way because the pipeline did not curate directions.

1. acetyl-CoA:2,4-diamino-6-nitrotoluene N-acetyltransferase, EC 2.3.1.5
   acetyl-CoA(4-) + 2,4-Diamino-6-nitrotoluene ⇌ 4-Acetamido-2-amino-6-nitrotoluene + CoA  (intracellular)
   Genes: TBFG_13599

2. R08034, EC 1.12.7.2, 1.12.99.6, 1.2.7.1, 1.2.7.4, 1.2.99.2, 2.1.1.245
   2,4-Diamino-6-nitrotoluene ⇌ 2,4-Diamino-6-hydroxylaminotoluene  (intracellular)
   Genes: TBFG_10378 or TBFG_10379 or TBFG_10380

Genes: TBFG_13599, TBFG_10378, TBFG_10379, TBFG_10380